A KEGG organism pathway
Organism: Streptococcus dysgalactiae subsp. equisimilis AC-2713 (Prokaryotes > Bacteria > Bacilli > Streptococcus)
The steps and any description are KEGG's general ones. This genome's genes are matched to them by orthology.

Reaction sequence 1
Step 1: Acetyl-[acyl-carrier protein] + Malonyl-[acyl-carrier protein] => Acetoacetyl-[acp]. Acetyl-[acyl-carrier protein] + Malonyl-[acyl-carrier protein] <=> Acetoacetyl-[acp] + CO2 + Acyl-carrier protein (R04355, EC 2.3.1.179). Catalysed by 3-oxoacyl-[acyl-carrier-protein] synthase II: fabF (SDSE_1897).
Step 2: Acetoacetyl-[acp] <=> (3R)-3-Hydroxybutanoyl-[acyl-carrier protein]. (3R)-3-Hydroxybutanoyl-[acyl-carrier protein] + NADP+ <=> Acetoacetyl-[acp] + NADPH + H+ (R04533, EC 1.1.1.100). Catalysed by 3-oxoacyl-[acyl-carrier protein] reductase: fabG (SDSE_1898), fabG (SDSE_0499).
Step 3: (3R)-3-Hydroxybutanoyl-[acyl-carrier protein] <=> But-2-enoyl-[acyl-carrier protein]. (3R)-3-Hydroxybutanoyl-[acyl-carrier protein] <=> But-2-enoyl-[acyl-carrier protein] + H2O (R04428, EC 4.2.1.59). Catalysed by 3-hydroxyacyl-[acyl-carrier-protein] dehydratase: fabZ (SDSE_1895).
Step 4: But-2-enoyl-[acyl-carrier protein] <=> Butyryl-[acp]. Butyryl-[acp] + NAD+ <=> But-2-enoyl-[acyl-carrier protein] + NADH + H+ (R04429, EC 1.3.1.9). Catalysed by enoyl-[acyl-carrier protein] reductase II: fabK (SDSE_1900), SDSE_1749.
Step 5: Butyryl-[acp] + Malonyl-[acyl-carrier protein] => 3-Oxohexanoyl-[acp]. Butyryl-[acp] + Malonyl-[acyl-carrier protein] <=> 3-Oxohexanoyl-[acp] + CO2 + Acyl-carrier protein (R04952, EC 2.3.1.179). Catalysed by 3-oxoacyl-[acyl-carrier-protein] synthase II: fabF.
Step 6: 3-Oxohexanoyl-[acp] <=> (3R)-3-Hydroxyhexanoyl-[acyl-carrier protein]. (3R)-3-Hydroxyhexanoyl-[acyl-carrier protein] + NADP+ <=> 3-Oxohexanoyl-[acp] + NADPH + H+ (R04953, EC 1.1.1.100). Catalysed by 3-oxoacyl-[acyl-carrier protein] reductase: fabG.
Step 7: (3R)-3-Hydroxyhexanoyl-[acyl-carrier protein] <=> trans-Hex-2-enoyl-[acp]. (3R)-3-Hydroxyhexanoyl-[acyl-carrier protein] <=> trans-Hex-2-enoyl-[acp] + H2O (R04954, EC 4.2.1.59). Catalysed by 3-hydroxyacyl-[acyl-carrier-protein] dehydratase: fabZ.
Step 8: trans-Hex-2-enoyl-[acp] <=> Hexanoyl-[acp]. Hexanoyl-[acp] + NAD+ <=> trans-Hex-2-enoyl-[acp] + NADH + H+ (R04955, EC 1.3.1.9). Catalysed by enoyl-[acyl-carrier protein] reductase II: fabK, SDSE_1749.
Step 9: Hexanoyl-[acp] + Malonyl-[acyl-carrier protein] => 3-Oxooctanoyl-[acp]. Hexanoyl-[acp] + Malonyl-[acyl-carrier protein] <=> 3-Oxooctanoyl-[acp] + CO2 + Acyl-carrier protein (R04957, EC 2.3.1.179). Catalysed by 3-oxoacyl-[acyl-carrier-protein] synthase II: fabF.
Step 10: 3-Oxooctanoyl-[acp] <=> (3R)-3-Hydroxyoctanoyl-[acyl-carrier protein]. (3R)-3-Hydroxyoctanoyl-[acyl-carrier protein] + NADP+ <=> 3-Oxooctanoyl-[acp] + NADPH + H+ (R04536, EC 1.1.1.100). Catalysed by 3-oxoacyl-[acyl-carrier protein] reductase: fabG.
Step 11: (3R)-3-Hydroxyoctanoyl-[acyl-carrier protein] <=> trans-Oct-2-enoyl-[acp]. (3R)-3-Hydroxyoctanoyl-[acyl-carrier protein] <=> trans-Oct-2-enoyl-[acp] + H2O (R04537, EC 4.2.1.59). Catalysed by 3-hydroxyacyl-[acyl-carrier-protein] dehydratase: fabZ.
Step 12: trans-Oct-2-enoyl-[acp] <=> Octanoyl-[acp]. Octanoyl-[acp] + NAD+ <=> trans-Oct-2-enoyl-[acp] + NADH + H+ (R04958, EC 1.3.1.9). Catalysed by enoyl-[acyl-carrier protein] reductase II: fabK, SDSE_1749.
Step 13: Octanoyl-[acp] + Malonyl-[acyl-carrier protein] => 3-Oxodecanoyl-[acp]. Octanoyl-[acp] + Malonyl-[acyl-carrier protein] <=> 3-Oxodecanoyl-[acp] + CO2 + Acyl-carrier protein (R04960, EC 2.3.1.179). Catalysed by 3-oxoacyl-[acyl-carrier-protein] synthase II: fabF.
Step 14: 3-Oxodecanoyl-[acp] <=> (3R)-3-Hydroxydecanoyl-[acyl-carrier protein]. (3R)-3-Hydroxydecanoyl-[acyl-carrier protein] + NADP+ <=> 3-Oxodecanoyl-[acp] + NADPH (R04534, EC 1.1.1.100). Catalysed by 3-oxoacyl-[acyl-carrier protein] reductase: fabG.
Step 15: (3R)-3-Hydroxydecanoyl-[acyl-carrier protein] <=> trans-Dec-2-enoyl-[acp]. (3R)-3-Hydroxydecanoyl-[acyl-carrier protein] <=> trans-Dec-2-enoyl-[acp] + H2O (R04535, EC 4.2.1.59). Catalysed by 3-hydroxyacyl-[acyl-carrier-protein] dehydratase: fabZ.
Step 16: trans-Dec-2-enoyl-[acp] <=> Decanoyl-[acp]. Decanoyl-[acp] + NAD+ <=> trans-Dec-2-enoyl-[acp] + NADH + H+ (R04961, EC 1.3.1.9). Catalysed by enoyl-[acyl-carrier protein] reductase II: fabK, SDSE_1749.
Step 17: Decanoyl-[acp] + Malonyl-[acyl-carrier protein] => 3-Oxododecanoyl-[acp]. Decanoyl-[acp] + Malonyl-[acyl-carrier protein] <=> 3-Oxododecanoyl-[acp] + CO2 + Acyl-carrier protein (R04963, EC 2.3.1.179). Catalysed by 3-oxoacyl-[acyl-carrier-protein] synthase II: fabF.
Step 18: 3-Oxododecanoyl-[acp] <=> (3R)-3-Hydroxydodecanoyl-[acyl-carrier protein]. (3R)-3-Hydroxydodecanoyl-[acyl-carrier protein] + NADP+ <=> 3-Oxododecanoyl-[acp] + NADPH + H+ (R04964, EC 1.1.1.100). Catalysed by 3-oxoacyl-[acyl-carrier protein] reductase: fabG.
Step 19: (3R)-3-Hydroxydodecanoyl-[acyl-carrier protein] <=> trans-Dodec-2-enoyl-[acp]. (3R)-3-Hydroxydodecanoyl-[acyl-carrier protein] <=> trans-Dodec-2-enoyl-[acp] + H2O (R04965, EC 4.2.1.59). Catalysed by 3-hydroxyacyl-[acyl-carrier-protein] dehydratase: fabZ.
Step 20: trans-Dodec-2-enoyl-[acp] <=> Dodecanoyl-[acyl-carrier protein]. Dodecanoyl-[acyl-carrier protein] + NAD+ <=> trans-Dodec-2-enoyl-[acp] + NADH + H+ (R04724, EC 1.3.1.9). Catalysed by enoyl-[acyl-carrier protein] reductase II: fabK, SDSE_1749.
Step 21: Dodecanoyl-[acyl-carrier protein] + Malonyl-[acyl-carrier protein] => 3-Oxotetradecanoyl-[acp]. Dodecanoyl-[acyl-carrier protein] + Malonyl-[acyl-carrier protein] <=> 3-Oxotetradecanoyl-[acp] + CO2 + Acyl-carrier protein (R04726, EC 2.3.1.179). Catalysed by 3-oxoacyl-[acyl-carrier-protein] synthase II: fabF.
Step 22: 3-Oxotetradecanoyl-[acp] <=> (3R)-3-Hydroxytetradecanoyl-[acyl-carrier protein]. (3R)-3-Hydroxytetradecanoyl-[acyl-carrier protein] + NADP+ <=> 3-Oxotetradecanoyl-[acp] + NADPH + H+ (R04566, EC 1.1.1.100). Catalysed by 3-oxoacyl-[acyl-carrier protein] reductase: fabG.
Step 23: (3R)-3-Hydroxytetradecanoyl-[acyl-carrier protein] <=> trans-Tetradec-2-enoyl-[acp]. (3R)-3-Hydroxytetradecanoyl-[acyl-carrier protein] <=> trans-Tetradec-2-enoyl-[acp] + H2O (R04568, EC 4.2.1.59). Catalysed by 3-hydroxyacyl-[acyl-carrier-protein] dehydratase: fabZ.
Step 24: trans-Tetradec-2-enoyl-[acp] <=> Tetradecanoyl-[acp]. Tetradecanoyl-[acp] + NAD+ <=> trans-Tetradec-2-enoyl-[acp] + NADH + H+ (R04966, EC 1.3.1.9). Catalysed by enoyl-[acyl-carrier protein] reductase II: fabK, SDSE_1749.
Step 25: Tetradecanoyl-[acp] + Malonyl-[acyl-carrier protein] => 3-Oxohexadecanoyl-[acp]. Tetradecanoyl-[acp] + Malonyl-[acyl-carrier protein] <=> 3-Oxohexadecanoyl-[acp] + CO2 + Acyl-carrier protein (R04968, EC 2.3.1.179). Catalysed by 3-oxoacyl-[acyl-carrier-protein] synthase II: fabF.
Step 26: 3-Oxohexadecanoyl-[acp] <=> (3R)-3-Hydroxypalmitoyl-[acyl-carrier protein]. (3R)-3-Hydroxypalmitoyl-[acyl-carrier protein] + NADP+ <=> 3-Oxohexadecanoyl-[acp] + NADPH + H+ (R04543, EC 1.1.1.100). Catalysed by 3-oxoacyl-[acyl-carrier protein] reductase: fabG.
Step 27: (3R)-3-Hydroxypalmitoyl-[acyl-carrier protein] <=> trans-Hexadec-2-enoyl-[acp]. (3R)-3-Hydroxypalmitoyl-[acyl-carrier protein] <=> trans-Hexadec-2-enoyl-[acp] + H2O (R04544, EC 4.2.1.59). Catalysed by 3-hydroxyacyl-[acyl-carrier-protein] dehydratase: fabZ.
Step 28: trans-Hexadec-2-enoyl-[acp] <=> Hexadecanoyl-[acp]. Hexadecanoyl-[acp] + NAD+ <=> trans-Hexadec-2-enoyl-[acp] + NADH + H+ (R04969, EC 1.3.1.9). Catalysed by enoyl-[acyl-carrier protein] reductase II: fabK, SDSE_1749.

Reaction sequence 2 (genes listed for only part of it)
Step 1: Acetyl-CoA <=> Malonyl-CoA. ATP + Acetyl-CoA + HCO3- <=> ADP + Orthophosphate + Malonyl-CoA (R00742, EC 6.4.1.2). Catalysed by acetyl-CoA carboxylase, biotin carboxylase subunit: accC (SDSE_1894); acetyl-CoA carboxylase carboxyl transferase subunit alpha: accD (SDSE_1892); acetyl-CoA carboxylase carboxyl transferase subunit beta: accA (SDSE_1893); acetyl-CoA carboxylase biotin carboxyl carrier protein: accB (SDSE_1896).
Step 2: Malonyl-CoA => Malonyl-[acyl-carrier protein]. Malonyl-CoA + Acyl-carrier protein <=> CoA + Malonyl-[acyl-carrier protein] (R01626, EC 2.3.1.39). Catalysed by [acyl-carrier-protein] S-malonyltransferase: fabD (SDSE_1899).
Step 3: From the substrate of step 1: Acetyl-CoA => Acetyl-[acyl-carrier protein]. Reaction R01624. No gene is listed for this step.
Step 4: Acetyl-[acyl-carrier protein] + Malonyl-[acyl-carrier protein] => Acetoacetyl-[acp]. Reaction R04355 (fabF), as in step 1 of reaction sequence 1.
- Alternative to steps 3-4: Acetyl-CoA + Malonyl-[acyl-carrier protein] => Acetoacetyl-[acp]. Acetyl-CoA + Malonyl-[acyl-carrier protein] <=> Acetoacetyl-[acp] + CoA + CO2 (R10707, EC 2.3.1.180). Catalysed by 3-oxoacyl-[acyl-carrier-protein] synthase III: fabH (SDSE_1902).

Further reactions
- Hexadecanoic acid => Palmitoyl-CoA. ATP + Hexadecanoic acid + CoA <=> AMP + Palmitoyl-CoA + Diphosphate (R01280, EC 6.2.1.3). Catalysed by long-chain-fatty-acid---CoA ligase: SDSE_0592.
- Acyl-[acyl-carrier protein] + Malonyl-[acyl-carrier protein] => 3-Oxoacyl-[acyl-carrier protein]. Acyl-[acyl-carrier protein] + Malonyl-[acyl-carrier protein] <=> 3-Oxoacyl-[acyl-carrier protein] + CO2 + Acyl-carrier protein (R02768, EC 2.3.1.179). Catalysed by 3-oxoacyl-[acyl-carrier-protein] synthase II: fabF.
- 3-Oxoacyl-[acyl-carrier protein] <=> (3R)-3-Hydroxyacyl-[acyl-carrier protein]. (3R)-3-Hydroxyacyl-[acyl-carrier protein] + NADP+ <=> 3-Oxoacyl-[acyl-carrier protein] + NADPH + H+ (R02767, EC 1.1.1.100). Catalysed by 3-oxoacyl-[acyl-carrier protein] reductase: fabG.
- (3R)-3-Hydroxyacyl-[acyl-carrier protein] <=> trans-2,3-Dehydroacyl-[acyl-carrier protein]. (3R)-3-Hydroxyacyl-[acyl-carrier protein] <=> trans-2,3-Dehydroacyl-[acyl-carrier protein] + H2O (R10208, EC 4.2.1.59). Catalysed by 3-hydroxyacyl-[acyl-carrier-protein] dehydratase: fabZ.
- trans-2,3-Dehydroacyl-[acyl-carrier protein] <=> Acyl-[acyl-carrier protein]. Acyl-[acyl-carrier protein] + NAD+ <=> trans-2,3-Dehydroacyl-[acyl-carrier protein] + NADH + H+ (R01403, EC 1.3.1.9). Catalysed by enoyl-[acyl-carrier protein] reductase II: fabK, SDSE_1749.
- Hexadecanoyl-[acp] + Malonyl-[acyl-carrier protein] => 3-Oxostearoyl-[acp]. Hexadecanoyl-[acp] + Malonyl-[acyl-carrier protein] <=> 3-Oxostearoyl-[acp] + Acyl-carrier protein + CO2 (R07762, EC 2.3.1.179). Catalysed by 3-oxoacyl-[acyl-carrier-protein] synthase II: fabF.
- 3-Oxostearoyl-[acp] <=> (3R)-3-Hydroxyoctadecanoyl-[acyl-carrier protein]. 3-Oxostearoyl-[acp] + NADPH + H+ <=> (3R)-3-Hydroxyoctadecanoyl-[acyl-carrier protein] + NADP+ (R07763, EC 1.1.1.100). Catalysed by 3-oxoacyl-[acyl-carrier protein] reductase: fabG.
- (3R)-3-Hydroxyoctadecanoyl-[acyl-carrier protein] <=> (2E)-Octadecenoyl-[acp]. (3R)-3-Hydroxyoctadecanoyl-[acyl-carrier protein] <=> (2E)-Octadecenoyl-[acp] + H2O (R07764, EC 2.3.1.-, 4.2.1.-). Catalysed by 3-hydroxyacyl-[acyl-carrier-protein] dehydratase: fabZ.
- (2E)-Octadecenoyl-[acp] <=> Octadecanoyl-[acyl-carrier protein]. (2E)-Octadecenoyl-[acp] + NADH + H+ <=> Octadecanoyl-[acyl-carrier protein] + NAD+ (R07765, EC 1.3.1.9). Catalysed by enoyl-[acyl-carrier protein] reductase II: fabK, SDSE_1749.
- trans-Dec-2-enoyl-[acp] <=> cis-Dec-3-enoyl-[acp] (R07639, EC 5.3.3.14). Catalysed by trans-2-decenoyl-[acyl-carrier protein] isomerase: phaB (SDSE_1904).
- Long-chain fatty acid => Long-chain acyl-CoA. ATP + Long-chain fatty acid + CoA <=> AMP + Diphosphate + Long-chain acyl-CoA (R00390, EC 6.2.1.3). Catalysed by long-chain-fatty-acid---CoA ligase: SDSE_0592.

Other genes on the map
- acpP (SDSE_0045): Acyl carrier protein [K02078]
- acpP (SDSE_1901): Acyl carrier protein [K02078]

This pathway is Fatty acid biosynthesis - Streptococcus dysgalactiae subsp. equisimilis AC-2713.
KEGG pathway sdc00061
Class: Metabolism > Lipid metabolism

Modules complete in this genome
- beta-Oxidation, acyl-CoA synthesis (M00086)
- Fatty acid biosynthesis, initiation (M00082)
- Fatty acid biosynthesis, elongation (M00083)
